One subsystem of AGORA2 Streptococcus agalactiae CCUG 37740, a genome-scale metabolic model of Streptococcus agalactiae CCUG 37740, version 2.01: 4 reactions and 8 genes.

reaction | equation | compartment | EC | gene rule | PMID
Adenine Phosphoribosyltransferase | Adenine + 5-Phospho-alpha-D-ribose 1-diphosphate → AMP + Diphosphate | cytosol | 2.4.2.7, 2.4.2.8 | SAG0063_RS118960 or QOR44_RS06015 | -
Guanine Phosphoribosyltransferase | Guanine + 5-Phospho-alpha-D-ribose 1-diphosphate → GMP + Diphosphate | cytosol | 2.4.2.22, 2.4.2.7, 2.4.2.8 | hpt or SAG0063_RS121360 | -
Hypoxanthine Phosphoribosyltransferase (Hypoxanthine) | Hypoxanthine + 5-Phospho-alpha-D-ribose 1-diphosphate → IMP + Diphosphate | cytosol | 2.4.2.8 | hpt or SAG0063_RS121360 | -
uracil phosphoribosyltransferase | 5-Phospho-alpha-D-ribose 1-diphosphate + uracil → Diphosphate + UMP | cytosol | 2.4.2.9 | (QOR44_RS02145 or SAG0063_RS111640 or upp or SAG0063_RS118455) and SAG0063_RS111640 | -

Subsystem: Nucleotide salvage pathway